Fatty acid degradation in Bacillus subtilis subsp. subtilis str. BSP1
Subsystem of Path2Models BMID000000142751, a genome-scale metabolic model of Bacillus subtilis subsp. subtilis str. BSP1. It holds 19 reactions and 10 genes.
The model assigns no subsystems; reactions are grouped by the KEGG pathway of their KEGG reaction, so a group may be only a fragment of its pathway. Arrows are two-way because the pipeline did not curate directions.

- H(+) + NADH(2-) + acetoacetyl-CoA(4-) ⇌ (S)-3-hydroxybutanoyl-CoA(4-) + NAD(+) in the intracellular. (S)-3-Hydroxybutanoyl-CoA:NAD+ oxidoreductase (EC 1.1.1.157, 1.1.1.211, 1.1.1.35), encoded by A7A1_2502 or A7A1_3626. KEGG R01975.
- H2O + crotonoyl-CoA(4-) ⇌ (S)-3-hydroxybutanoyl-CoA(4-) in the intracellular. (S)-3-Hydroxybutanoyl-CoA hydro-lyase (EC 4.2.1.-, 4.2.1.116, 4.2.1.17, 4.2.1.55), encoded by A7A1_3193. KEGG R03026.
- H(+) + NADH(2-) + 3-oxohexanoyl-CoA ⇌ (S)-3-hydroxyhexanoyl-CoA + NAD(+) in the intracellular. (S)-hydroxyhexanoyl-CoA:NAD+ oxidoreductase (EC 1.1.1.211, 1.1.1.35), encoded by A7A1_2502. KEGG R04748.
- H2O + trans-hex-2-enoyl-CoA ⇌ (S)-3-hydroxyhexanoyl-CoA in the intracellular. (S)-Hydroxyhexanoyl-CoA hydro-lyase (EC 4.2.1.-, 4.2.1.17, 4.2.1.74), encoded by A7A1_3193. KEGG R04749.
- H(+) + NADH(2-) + 3-oxooctanoyl-CoA ⇌ (S)-3-hydroxyoctanoyl-CoA + NAD(+) in the intracellular. (S)-hydroxyoctanoyl-CoA:NAD+ oxidoreductase (EC 1.1.1.211, 1.1.1.35), encoded by A7A1_2502. KEGG R04745.
- H2O + trans-oct-2-enoyl-CoA ⇌ (S)-3-hydroxyoctanoyl-CoA in the intracellular. (S)-Hydroxyoctanoyl-CoA hydro-lyase (EC 4.2.1.17, 4.2.1.74), encoded by A7A1_3193. KEGG R04746.
- H(+) + NADH(2-) + 3-oxodecanoyl-CoA ⇌ (S)-3-hydroxydecanoyl-CoA + NAD(+) in the intracellular. (S)-hydroxydecanoyl-CoA:NAD+ oxidoreductase (EC 1.1.1.211, 1.1.1.35), encoded by A7A1_2502. KEGG R04743.
- H2O + trans-dec-2-enoyl-CoA ⇌ (S)-3-hydroxydecanoyl-CoA in the intracellular. (S)-Hydroxydecanoyl-CoA hydro-lyase (EC 4.2.1.17, 4.2.1.74), encoded by A7A1_3193. KEGG R04744.
- H(+) + NADH(2-) + 3-oxolauroyl-CoA ⇌ (S)-3-hydroxylauroyl-CoA + NAD(+) in the intracellular. (S)-3-hydroxydodecanoyl-CoA:NAD+ oxidoreductase (EC 1.1.1.211, 1.1.1.35), encoded by A7A1_2502. KEGG R04741.
- H2O + trans-dodec-2-enoyl-CoA(4-) ⇌ (S)-3-hydroxylauroyl-CoA in the intracellular. (S)-3-Hydroxydodecanoyl-CoA hydro-lyase (EC 4.2.1.17, 4.2.1.74), encoded by A7A1_3193. KEGG R04170.
- H(+) + NADH(2-) + aldehyde ⇌ NAD(+) + a primary alcohol in the intracellular. primary_alcohol:NAD+ oxidoreductase (EC 1.1.1.1, 1.1.1.71), encoded by A7A1_0338. KEGG R00623, R07326.
- H(+) + NADH(2-) + 3-oxotetradecanoyl-CoA ⇌ (S)-3-hydroxytetradecanoyl-CoA + NAD(+) in the intracellular. (S)-3-Hydroxytetradecanoyl-CoA:NAD+ oxidoreductase (EC 1.1.1.211, 1.1.1.35), encoded by A7A1_2502. KEGG R04739.
- H2O + trans-tetradec-2-enoyl-CoA ⇌ (S)-3-hydroxytetradecanoyl-CoA in the intracellular. (S)-3-Hydroxytetradecanoyl-CoA hydro-lyase (EC 4.2.1.17, 4.2.1.74), encoded by A7A1_3193. KEGG R04740.
- H(+) + NADH(2-) + 3-oxopalmitoyl-CoA(4-) ⇌ NAD(+) + (S)-3-hydroxypalmitoyl-CoA in the intracellular. (S)-3-Hydroxyhexadecanoyl-CoA:NAD+ oxidoreductase (EC 1.1.1.211, 1.1.1.35), encoded by A7A1_2502. KEGG R04737.
- H2O + (E)-hexadec-2-enoyl-CoA ⇌ (S)-3-hydroxypalmitoyl-CoA in the intracellular. (S)-3-Hydroxyhexadecanoyl-CoA hydro-lyase (EC 4.2.1.17, 4.2.1.74), encoded by A7A1_3193. KEGG R04738.
- CoA + 3-oxohexanoyl-CoA ⇌ acetyl-CoA(4-) + butanoyl-CoA in the intracellular. butanoyl-CoA:acetyl-CoA C-butanoyltransferase (EC 2.3.1.155, 2.3.1.16, 2.3.1.9), encoded by A7A1_3625 or A7A1_3699. KEGG R01177.
- CoA + acetoacetyl-CoA(4-) ⇌ 2 acetyl-CoA(4-) in the intracellular. Acetyl-CoA:acetyl-CoA C-acetyltransferase (EC 2.3.1.16, 2.3.1.9), encoded by A7A1_3625 or A7A1_3699. KEGG R00238.
- 2-hydroxy fatty acid + H2O + an oxidized flavoprotein ⇌ a reduced flavoprotein + dioxygen + fatty acid anion in the intracellular. Fatty acid,reduced-flaboprotein:oxygen oxidoreductase (RH-hydroxylating or -epoxidizing) (EC 1.14.14.1), encoded by A7A1_0357 or A7A1_1768. KEGG R04121.
- diphosphate(3-) + AMP + palmitoyl-CoA ⇌ palmitate + CoA + ATP in the intracellular. Palmitate:CoA ligase (AMP-forming) (EC 6.2.1.12, 6.2.1.3), encoded by A7A1_3191 or A7A1_3707. KEGG R01280.

Genes: A7A1_2502, A7A1_3626, A7A1_3193, A7A1_3625, A7A1_3699, A7A1_0338, A7A1_0357, A7A1_1768, A7A1_3191, A7A1_3707